Organism: Mus musculus
Category: Metabolic

## Description
A triglyceride (TG, triacylglycerol, TAG, or triacylglyceride) is an ester derived from glycerol and three fatty acids. Triglycerides are the main constituents of body fat in humans and other animals, as well as vegetable fat. They are also present in the blood to enable the bidirectional transference of adipose fat and blood glucose from the liver, and are a major component of human skin oils (Wikipedia). De novo biosynthesis of triglycerides is also known as the phosphatidic acid pathway, and it is mainly associated with the liver and adipose tissue. All membrane-localized enzymes are coloured dark green in the image. First, dihydroxyacetone phosphate (or glycerone phosphate) from glycolysis is used by the cytosolic enzyme glycerol-3-phosphate dehydrogenase [NAD(+)] to synthesize sn-glycerol 3-phosphate. Second, the mitochondrial outer membrane enzyme glycerol-3-phosphate acyltransferase esterifies an acyl-group to the sn-1 position of sn-glycerol 3-phosphate to form 1-acyl-sn-glycerol 3-phosphate (lysophosphatidic acid or LPA). The next three steps are localized to the endoplasmic reticulum membrane. The enzyme 1-acyl-sn-glycerol-3-phosphate acyltransferase converts LPA into phosphatidic acid (1,2-diacyl-sn-glycerol 3-phosphate) by esterifying an acyl-group to the sn-2 position of the glycerol backbone. Next, magnesium-dependent phosphatidate phosphatase catalyzes the conversion of phosphatidic acid into diacylglycerol. Last, the enzyme diacylglycerol O-acyltransferase synthesizes triacylglycerol from diacylglycerol and a fatty acyl-CoA.

## Proteins
Diacylglycerol O-acyltransferase 1 (Dgat1, Q9Z2A7); Glycerol-3-phosphate acyltransferase 1, mitochondrial (Gpam, Q61586); Phosphatidate phosphatase LPIN1 (Lpin1, Q91ZP3); 1-acyl-sn-glycerol-3-phosphate acyltransferase beta (Agpat2, Q8K3K7); Glycerol-3-phosphate dehydrogenase [NAD(+)], cytoplasmic (Gpd1, P13707)

## Metabolites
Coenzyme A; DG(20:1(11Z)/20:3(8Z,11Z,14Z)/0:0); Dihomo-gamma-Linolenoyl-CoA; Dihydroxyacetone phosphate; Docosahexaenoyl-CoA; Glycerol 3-phosphate; Gondoyl-CoA; Hydrogen Ion; LPA(20:1(11Z)/0:0); NAD; NADH; PA(20:1(11Z)/20:3(8Z,11Z,14Z)); Phosphate; TG(20:1(11Z)/20:3(8Z,11Z,14Z)/22:6(4Z,7Z,10Z,13Z,16Z,19Z)); Water

## Steps
1. NADH + Dihydroxyacetone phosphate + Hydrogen Ion => NAD + Glycerol 3-phosphate; catalyst: Glycerol-3-phosphate dehydrogenase [NAD(+)], cytoplasmic (Gpd1)
2. Gondoyl-CoA + Glycerol 3-phosphate => Coenzyme A + LPA(20:1(11Z)/0:0); catalyst: Glycerol-3-phosphate acyltransferase 1, mitochondrial (Gpam)
3. Transport: LPA(20:1(11Z)/0:0) [Mitochondrial Outer Membrane] => LPA(20:1(11Z)/0:0) [Endoplasmic Reticulum Membrane]
4. LPA(20:1(11Z)/0:0) + Dihomo-gamma-Linolenoyl-CoA => Coenzyme A + PA(20:1(11Z)/20:3(8Z,11Z,14Z)); catalyst: 1-acyl-sn-glycerol-3-phosphate acyltransferase beta (Agpat2)
5. Water + PA(20:1(11Z)/20:3(8Z,11Z,14Z)) => DG(20:1(11Z)/20:3(8Z,11Z,14Z)/0:0) + Phosphate; catalyst: Phosphatidate phosphatase LPIN1 (Lpin1)
6. Docosahexaenoyl-CoA + DG(20:1(11Z)/20:3(8Z,11Z,14Z)/0:0) => Coenzyme A + TG(20:1(11Z)/20:3(8Z,11Z,14Z)/22:6(4Z,7Z,10Z,13Z,16Z,19Z)); catalyst: Diacylglycerol O-acyltransferase 1 (Dgat1)

## Linked pathways
Glycolysis via Dihydroxyacetone phosphate

Pathway: De Novo Triacylglycerol Biosynthesis TG(20:1(11Z)/20:3(8Z,11Z,14Z)/22:6(4Z,7Z,10Z,13Z,16Z,19Z)) (SMP0067643, PW068653)